# Ubiquinone and other terpenoid-quinone biosynthesis - Pseudoalteromonas sp. R3
KEGG pathway psrr00130
Organism: Pseudoalteromonas sp. R3 (Prokaryotes > Bacteria > other Gammaproteobacteria > Pseudoalteromonas)
Projected from a reference pathway through KEGG orthologs, so not all of it need apply to this organism.
Class: Metabolism > Metabolism of cofactors and vitamins

Ubiquinone biosynthesis, prokaryotes, chorismate (+ polyprenyl-PP) => ubiquinol (module M00117, complete in this genome)
1. Chorismate <=> 4-Hydroxybenzoate. 4-Hydroxybenzoate + Pyruvate <=> Chorismate (R01302, EC 4.1.3.40). Catalysed by chorismate lyase: ELR70_08495.
2. 4-Hydroxybenzoate + all-trans-Polyprenyl diphosphate => 4-Hydroxy-3-polyprenylbenzoate. all-trans-Polyprenyl diphosphate + 4-Hydroxybenzoate <=> 4-Hydroxy-3-polyprenylbenzoate + Diphosphate (R05000, EC 2.5.1.39). Catalysed by 4-hydroxybenzoate polyprenyltransferase: ELR70_08500.
3. 4-Hydroxy-3-polyprenylbenzoate => 2-Polyprenylphenol. 2-Polyprenylphenol + CO2 <=> 4-Hydroxy-3-polyprenylbenzoate (R04985, EC 4.1.1.98). Catalysed by 4-hydroxy-3-polyprenylbenzoate decarboxylase: ELR70_05480; flavin prenyltransferase: ELR70_22010.
4. 2-Polyprenylphenol => 2-Polyprenyl-6-hydroxyphenol. 2-Polyprenylphenol + NADPH + H+ + Oxygen <=> 2-Polyprenyl-6-hydroxyphenol + NADP+ + H2O (R08768, EC 1.14.13.240). Catalysed by 2-polyprenylphenol 6-hydroxylase: ELR70_10040.
5. 2-Polyprenyl-6-hydroxyphenol => 2-Polyprenyl-6-methoxyphenol. 2-Polyprenyl-6-hydroxyphenol + S-Adenosyl-L-methionine <=> 2-Polyprenyl-6-methoxyphenol + S-Adenosyl-L-homocysteine (R08769, EC 2.1.1.222). Catalysed by 2-polyprenyl-6-hydroxyphenyl methylase / 3-demethylubiquinone-9 3-methyltransferase: ubiG (ELR70_15260).
6. 2-Polyprenyl-6-methoxyphenol => 2-Methoxy-6-all-trans-polyprenyl-1,4-benzoquinol. 2-Polyprenyl-6-methoxyphenol + Oxygen <=> 2-Methoxy-6-all-trans-polyprenyl-1,4-benzoquinol + H2O (R12658, EC 1.14.13.-). Catalysed by 2-octaprenyl-6-methoxyphenol hydroxylase: ELR70_10035.
7. 2-Methoxy-6-all-trans-polyprenyl-1,4-benzoquinol => 5-Methoxy-2-methyl-3-(all-trans-polyprenyl)benzene-1,4-diol. S-Adenosyl-L-methionine + 2-Methoxy-6-all-trans-polyprenyl-1,4-benzoquinol <=> S-Adenosyl-L-homocysteine + 5-Methoxy-2-methyl-3-(all-trans-polyprenyl)benzene-1,4-diol (R09737, EC 2.1.1.201). Catalysed by demethylmenaquinone methyltransferase / 2-methoxy-6-polyprenyl-1,4-benzoquinol methylase: ubiE (ELR70_23980).
8. 5-Methoxy-2-methyl-3-(all-trans-polyprenyl)benzene-1,4-diol => 3-Demethylubiquinol. 5-Methoxy-2-methyl-3-(all-trans-polyprenyl)benzene-1,4-diol + Reduced acceptor + Oxygen <=> 3-Demethylubiquinol + Acceptor + H2O (R12067, EC 1.14.99.60). Catalysed by 3-demethoxyubiquinol 3-hydroxylase: ELR70_09050; 3-demethoxyubiquinol 3-hydroxylase: ELR70_15795.
9. 3-Demethylubiquinol => Ubiquinol. S-Adenosyl-L-methionine + 3-Demethylubiquinol <=> S-Adenosyl-L-homocysteine + Ubiquinol (R12657, EC 2.1.1.64). Catalysed by 2-polyprenyl-6-hydroxyphenyl methylase / 3-demethylubiquinone-9 3-methyltransferase: ubiG.

Further reactions
- Chorismate <=> Isochorismate (R01717, EC 5.4.4.2). Catalysed by isochorismate synthase: ELR70_23360.
- 1,4-Dihydroxy-2-naphthoyl-CoA => 1,4-Dihydroxy-2-naphthoate. 1,4-Dihydroxy-2-naphthoyl-CoA + H2O <=> 1,4-Dihydroxy-2-naphthoate + CoA (R07262, EC 3.1.2.28). Catalysed by 1,4-dihydroxy-2-naphthoyl-CoA hydrolase: ELR70_23270.
- Demethylmenaquinol => Menaquinol. Demethylmenaquinol + S-Adenosyl-L-methionine <=> Menaquinol + S-Adenosyl-L-homocysteine (R09736, EC 2.1.1.163). Catalysed by demethylmenaquinone methyltransferase / 2-methoxy-6-polyprenyl-1,4-benzoquinol methylase: ubiE.
- Phylloquinone => Phylloquinol. Phylloquinone + NADH + H+ <=> Phylloquinol + NAD+ (R03816, EC 1.6.5.2). Catalysed by NAD(P)H dehydrogenase (quinone): ELR70_14220; NAD(P)H dehydrogenase (quinone): ELR70_17460; NAD(P)H dehydrogenase (quinone): ELR70_03225.
- Links 2-Polyprenyl-3-methyl-6-methoxy-1,4-benzoquinone and 2-Polyprenyl-3-methyl-5-hydroxy-6-methoxy-1,4-benzoquinone. 2-Polyprenyl-3-methyl-6-methoxy-1,4-benzoquinone + Reduced acceptor + Oxygen <=> 2-Polyprenyl-3-methyl-5-hydroxy-6-methoxy-1,4-benzoquinone + Acceptor + H2O (R08775, EC 1.14.13.-). Catalysed by 3-demethoxyubiquinol 3-hydroxylase: ELR70_09050; 3-demethoxyubiquinol 3-hydroxylase: ELR70_15795.
- Menaquinone => Menaquinol. Menaquinone + H+ + NADH <=> Menaquinol + NAD+ (R02964, EC 1.6.5.2). Catalysed by NAD(P)H dehydrogenase (quinone): ELR70_14220; NAD(P)H dehydrogenase (quinone): ELR70_17460; NAD(P)H dehydrogenase (quinone): ELR70_03225.
- 3-(4-Hydroxyphenyl)pyruvate => Homogentisate. 3-(4-Hydroxyphenyl)pyruvate + Oxygen <=> Homogentisate + CO2 (R02521, EC 1.13.11.27). Catalysed by 4-hydroxyphenylpyruvate dioxygenase: hppD (ELR70_19265).
- 2-Polyprenyl-6-methoxyphenol + Oxygen <=> 2-Polyprenyl-6-methoxy-1,4-benzoquinone + H2O (R08773, EC 1.14.13.-). Catalysed by 2-octaprenyl-6-methoxyphenol hydroxylase: ELR70_10035.
- 2-Polyprenyl-6-methoxy-1,4-benzoquinone + S-Adenosyl-L-methionine <=> 2-Polyprenyl-3-methyl-6-methoxy-1,4-benzoquinone + S-Adenosyl-L-homocysteine (R08774). Catalysed by demethylmenaquinone methyltransferase / 2-methoxy-6-polyprenyl-1,4-benzoquinol methylase: ubiE.

Modules complete in this genome
- Ubiquinone biosynthesis, prokaryotes, chorismate (+ polyprenyl-PP) => ubiquinol (M00117)
